GCA_040096145.1 (dienerlab/2026_strain_course): CMP-8-amino-3,8-dideoxy-D-manno-octulosonate biosynthesis
Organism: an organism or community that the file does not name
3 reactions and 4 genes.

- D-Arabinose5-phosphate <-> D-Ribulose5-phosphate in the cytosol. D-arabinose-5-phosphate aldose-ketose-isomerase (EC 5.3.1.13), encoded by JBBMFH010000003_1_122 or JBBMFH010000007_1_87.
- H2O + Phosphoenolpyruvate + D-Arabinose5-phosphate -> Phosphate + 3-Deoxy-D-manno-octulosonate8-phosphate in the cytosol. phosphoenolpyruvate:D-arabinose-5-phosphate C-(1-carboxyvinyl)transferase (phosphate-hydrolysing, 2-carboxy-2-oxoethyl-forming) (EC 2.5.1.55), encoded by JBBMFH010000021_1_21.
- H2O + 3-Deoxy-D-manno-octulosonate8-phosphate -> Phosphate + KDO in the cytosol. 3-Deoxy-D-manno-octulosonate-8-phosphate 8-phosphohydrolase (EC 3.1.3.45), encoded by JBBMFH010000007_1_88.